De Novo Triacylglycerol Biosynthesis TG(15:0/14:1(9Z)/22:6(4Z,7Z,10Z,13Z,16Z,19Z)) (SMP0151527, PW153196)

Organism: Bos taurus
Category: Metabolite Pathway / Metabolic
Propagated by homology from SMP0017126

Description:
A triglyceride (TG, triacylglycerol, TAG, or triacylglyceride) is an ester derived from glycerol and three fatty acids. Triglycerides are the main constituents of body fat in humans and other animals, as well as vegetable fat. They are also present in the blood to enable the bidirectional transference of adipose fat and blood glucose from the liver, and are a major component of human skin oils. (Wikipedia) De novo biosynthesis of triglycerides is also known as the phosphatidic acid pathway, and it is mainly associated with the liver and adipose tissue. All membrane-localized enzymes are coloured dark green in the image. First, dihydroxyacetone phosphate (or glycerone phosphate) from glycolysis is used by the cytosolic enzyme glycerol-3-phosphate dehydrogenase [NAD(+)] to synthesize sn-glycerol 3-phosphate. Second, the mitochondrial outer membrane enzyme glycerol-3-phosphate acyltransferase esterifies an acyl-group to the sn-1 position of sn-glycerol 3-phosphate to form 1-acyl-sn-glycerol 3-phosphate (lysophosphatidic acid or LPA). The next three steps are localized to the endoplasmic reticulum membrane. The enzyme 1-acyl-sn-glycerol-3-phosphate acyltransferase converts LPA into phosphatidic acid (1,2-diacyl-sn-glycerol 3-phosphate) by esterifying an acyl-group to the sn-2 position of the glycerol backbone. Next, magnesium-dependent phosphatidate phosphatase catalyzes the conversion of phosphatidic acid into diacylglycerol. Last, the enzyme diacylglycerol O-acyltransferase synthesizes triacylglycerol from diacylglycerol and a fatty acyl-CoA.

Reactions among these elements:
1. Dihydroxyacetone phosphate + NADH => Glycerol 3-phosphate + NAD; catalysed by Glycerol-3-phosphate dehydrogenase [NAD(+)], cytoplasmic (GPD1)
2. Pentadecanoyl-CoA + Glycerol 3-phosphate => Coenzyme A + LysoPA(15:0/0:0); catalysed by Glycerol-3-phosphate acyltransferase (GNPAT), glycerol-3-phosphate acyltransferase
3. LysoPA(15:0/0:0) + Myristoleoyl-CoA => Coenzyme A + PA(15:0/14:1(9Z)); catalysed by 1-Acyl-sn-glycerol-3-phosphate acyltransferase
4. PA(15:0/14:1(9Z)) + Water => DG(15:0/14:1(9Z)/0:0) + Phosphate; catalysed by Phosphatidate phosphatase
5. DG(15:0/14:1(9Z)/0:0) + Docosahexaenoyl-CoA => TG(15:0/14:1(9Z)/22:6(4Z,7Z,10Z,13Z,16Z,19Z)) + Coenzyme A; catalysed by Diacylglycerol O-acyltransferase

Proteins:
Glycerol-3-phosphate dehydrogenase [NAD(+)], cytoplasmic (GPD1, Q5EA88)

Metabolites:
Coenzyme A; DG(15:0/14:1(9Z)/0:0); Dihydroxyacetone phosphate; Docosahexaenoyl-CoA; Glycerol 3-phosphate; Hydrogen Ion; LysoPA(15:0/0:0); Myristoleoyl-CoA; NAD; NADH; PA(15:0/14:1(9Z)); Pentadecanoyl-CoA; Phosphate; TG(15:0/14:1(9Z)/22:6(4Z,7Z,10Z,13Z,16Z,19Z)); Water

References:
PMID 16305752, PMID 16276094, PMID 11860120, PMID 19393038, PMID 11827942, PMID 12077321